Phenylalanine, tyrosine and tryptophan biosynthesis in Streptosporangium roseum (strain ATCC 12428 / DSM 43021 / JCM 3005 / NI 9100)
Subsystem of Path2Models BMID000000141886, a genome-scale metabolic model of Streptosporangium roseum (strain ATCC 12428 / DSM 43021 / JCM 3005 / NI 9100). It holds 30 reactions and 53 genes.
The model assigns no subsystems; reactions are grouped by the KEGG pathway of their KEGG reaction, so a group may be only a fragment of its pathway. Arrows are two-way because the pipeline did not curate directions.

reaction | equation | compartment | EC | gene rule | PMID
L-serine hydro-lyase [adding 1-C-(indol-3-yl)glycerol 3-phosphate; L-tryptophan and glyceraldehyde-3-phosphate-forming] | H2O + D-glyceraldehyde 3-phosphate + L-tryptophan zwitterion ⇌ L-serine + (1S,2R)-1-C-(indol-3-yl)glycerol 3-phosphate(2-) | intracellular | 4.2.1.20 | Sros_2940 or Sros_2941 or Sros_4953 or Sros_4954 or MetaCyc_GI0V_4983_MONOMER or MetaCyc_GI0V_2962_MONOMER or MetaCyc_GI0V_4984_MONOMER | -
(1S,2R)-1-C-(indol-3-yl)glycerol 3-phosphate D-glyceraldehyde-3-phosphate-lyase | indole + D-glyceraldehyde 3-phosphate ⇌ (1S,2R)-1-C-(indol-3-yl)glycerol 3-phosphate(2-) | intracellular | 4.1.2.8, 4.2.1.20 | Sros_2941 or Sros_4954 or MetaCyc_GI0V_2963_MONOMER or MetaCyc_GI0V_4983_MONOMER or MetaCyc_GI0V_2962_MONOMER or MetaCyc_GI0V_4984_MONOMER | -
1-(2-Carboxyphenylamino)-1-deoxy-D-ribulose-5-phosphate carboxy-lyase(cyclizing) | H(+) + 1-(2-carboxylatophenylamino)-1-deoxy-D-ribulose 5-phosphate(3-) ⇌ CO(2) + H2O + (1S,2R)-1-C-(indol-3-yl)glycerol 3-phosphate(2-) | intracellular | 4.1.1.48 | Sros_2939 or MetaCyc_GI0V_2961_MONOMER | -
prephenate hydro-lyase (decarboxylating; phenylpyruvate-forming) | H(+) + prephenate ⇌ CO(2) + H2O + keto-phenylpyruvate | intracellular | 1.3.1.12, 4.2.1.51, 4.2.1.91 | Sros_0141 or MetaCyc_GI0V_144_MONOMER | -
L-arogenate hydro-lyase (decarboxylating; L-phenylalanine-forming) | H(+) + L-arogenate(1-) ⇌ CO(2) + H2O + L-phenylalanine | intracellular | 4.2.1.51, 4.2.1.91 | Sros_0141 | -
Prephenate:NAD+ oxidoreductase(decarboxylating) | prephenate + NAD(+) ⇌ NADH(2-) + CO(2) + 3-(4-hydroxyphenyl)pyruvate | intracellular | 1.3.1.12, 1.3.1.43, 1.3.1.52 | Sros_2998 | -
L-tyrosine:2-oxoglutarate aminotransferase | 2-oxoglutarate + L-tyrosine zwitterion ⇌ 3-(4-hydroxyphenyl)pyruvate + L-glutamate | intracellular | 2.6.1.1, 2.6.1.5, 2.6.1.57, 2.6.1.9 | Sros_9291 or Sros_0381 or Sros_2908 | -
Prephenate:NADP+ oxidoreductase(decarboxylating) | CO(2) + 3-(4-hydroxyphenyl)pyruvate + NADPH ⇌ NADP(+) + prephenate | intracellular | 1.3.1.13, 1.3.1.43 | Sros_2998 | -
Shikimate:NADP+ 3-oxidoreductase | H(+) + NADPH + 3-Dehydroshikimate ⇌ NADP(+) + shikimate | intracellular | 1.1.1.25, 1.1.1.282 | Sros_6090 or MetaCyc_GI0V_6124_MONOMER | -
ATP:shikimate 3-phosphotransferase | H(+) + 3-phosphoshikimate + ADP ⇌ ATP + shikimate | intracellular | 2.7.1.71 | Sros_3835 or Sros_6534 or MetaCyc_GI0V_6579_MONOMER | -
Shikimate:pyrroloquinoline-quinone 3-oxidoreductase | 3-Dehydroshikimate + pyrroloquinoline quinol(3-) ⇌ pyrroloquinoline quinone + shikimate | intracellular | 1.1.5.8, 1.1.99.25 | Sros_6090 | -
shikimate:NAD+ 3-oxidoreductase | H(+) + NADH(2-) + 3-Dehydroshikimate ⇌ shikimate + NAD(+) | intracellular | 1.1.1.-, 1.1.1.25, 1.1.1.282 | Sros_6090 | -
L-phenylalanine:NAD+ oxidoreductase (deaminating) | H2O + NAD(+) + L-phenylalanine ⇌ H(+) + NADH(2-) + NH4(+) + keto-phenylpyruvate | intracellular | 1.4.1.20, 1.4.1.9 | Sros_0381 or Sros_2908 or Sros_9291 | -
chorismate pyruvate-lyase (amino-accepting; anthranilate-forming) | H(+) + anthranilate + H2O + pyruvate ⇌ NH4(+) + chorismate(2-) | intracellular | 4.1.3.27 | Sros_3982 | -
5-O-(1-Carboxyvinyl)-3-phosphoshikimate phosphate-lyase (chorismate-forming) | chorismate(2-) + phosphate ⇌ 5-O-(1-carboxylatovinyl)-3-phosphonatoshikimate | intracellular | 4.2.3.5 | Sros_6535 or MetaCyc_GI0V_6580_MONOMER | -
Phosphoenolpyruvate:3-phosphoshikimate 5-O-(1-carboxyvinyl)-transferase | 3-phosphoshikimate + phosphoenolpyruvate ⇌ 5-O-(1-carboxylatovinyl)-3-phosphonatoshikimate + phosphate | intracellular | 2.5.1.19 | Sros_8328 or MetaCyc_GI0V_8392_MONOMER | -
Chorismate pyruvate-lyase (amino-accepting) | H(+) + anthranilate + pyruvate + L-glutamate ⇌ chorismate(2-) + L-glutamine zwitterion | intracellular | 4.1.3.27 | Sros_3982 or MetaCyc_GI0V_4012_MONOMER or MetaCyc_GI0V_6184_MONOMER | -
Chorismate pyruvatemutase | chorismate(2-) ⇌ prephenate | intracellular | 5.4.99.5 | Sros_2997 or MetaCyc_GI0V_3020_MONOMER | -
L-Phenylalanine:oxygen oxidoreductase (deaminating) | H2O + dioxygen + L-phenylalanine ⇌ NH4(+) + keto-phenylpyruvate + hydrogen peroxide | intracellular | 1.4.3.2 | Sros_0381 or Sros_2908 or Sros_9291 | -
L-Tyrosine:oxygen oxidoreductase (deaminating) | H(+) + H2O + dioxygen + L-tyrosine zwitterion ⇌ H(+) + NH4(+) + 3-(4-hydroxyphenyl)pyruvate + hydrogen peroxide | intracellular | 1.4.3.2 | Sros_0381 or Sros_2908 or Sros_9291 | -
L-tyrosine:pyruvate aminotransferase | pyruvate + L-tyrosine zwitterion ⇌ 3-(4-hydroxyphenyl)pyruvate + L-alanine zwitterion | intracellular | 2.6.1.58 | Sros_0381 or Sros_2908 or Sros_9291 | -
L-phenylalanine:pyruvate aminotransferase | pyruvate + L-phenylalanine ⇌ keto-phenylpyruvate + L-alanine zwitterion | intracellular | 2.6.1.58 | Sros_0381 or Sros_2908 or Sros_9291 | -
L-Phenylalanine:2-oxoglutarate aminotransferase | 2-oxoglutarate + L-phenylalanine ⇌ keto-phenylpyruvate + L-glutamate | intracellular | 2.6.1.1, 2.6.1.24, 2.6.1.42, 2.6.1.5, 2.6.1.57, 2.6.1.58, 2.6.1.60, 2.6.1.7, 2.6.1.9 | Sros_0381 or Sros_2908 or Sros_9291 | -
L-Phenylalanine,tetrahydrobiopterin:oxygen oxidoreductase (4-hydroxylating) | 5,6,7,8-tetrahydrobiopterin + dioxygen + L-phenylalanine ⇌ H2O + D-erythro-7,8-dihydrobiopterin + L-tyrosine zwitterion | intracellular | 1.14.16.1 | Sros_8337 | -
L-serine hydro-lyase (adding indole; L-tryptophan-forming) | H2O + L-tryptophan zwitterion ⇌ indole + L-serine | intracellular | 4.2.1.122, 4.2.1.20 | Sros_2940 or Sros_4953 or Sros_2941 or Sros_4954 or MetaCyc_GI0V_4983_MONOMER or MetaCyc_GI0V_2962_MONOMER or MetaCyc_GI0V_4984_MONOMER | -
Phosphoenolpyruvate:D-erythrose-4-phosphate C-(1-carboxyvinyl)transferase (phosphate hydrolysing, 2-carboxy-2-oxoethyl-forming) | H2O + D-erythrose 4-phosphate(2-) + phosphoenolpyruvate ⇌ 7-phospho-2-dehydro-3-deoxy-D-arabino-heptonate + phosphate | intracellular | 2.5.1.54, 4.1.2.15 | Sros_2759 or Sros_3288 or Sros_6985 or MetaCyc_GI0V_2912_MONOMER or MetaCyc_GI0V_2781_MONOMER or MetaCyc_GI0V_3312_MONOMER or MetaCyc_GI0V_3801_MONOMER or MetaCyc_GI0V_7031_MONOMER | -
2-Dehydro-3-deoxy-D-arabino-heptonate 7-phosphate phosphate-lyase (cyclyzing) | (-)-3-dehydroquinate + phosphate ⇌ 7-phospho-2-dehydro-3-deoxy-D-arabino-heptonate | intracellular | 4.2.3.4, 4.6.1.3 | Sros_6533 or MetaCyc_GI0V_3861_MONOMER or MetaCyc_GI0V_6578_MONOMER | -
N-(5-Phospho-D-ribosyl)anthranilate:pyrophosphate phosphoribosyl-transferase | anthranilate + 5-phosphoribosyl diphosphate ⇌ diphosphate(3-) + N-(5-phosphonato-beta-D-ribosyl)anthranilate | intracellular | 2.4.2.18 | Sros_2679 or MetaCyc_GI0V_112_MONOMER or MetaCyc_GI0V_2701_MONOMER or MetaCyc_GI0V_7059_MONOMER | -
N-(5-Phospho-beta-D-ribosyl)anthranilate ketol-isomerase | N-(5-phosphonato-beta-D-ribosyl)anthranilate ⇌ 1-(2-carboxylatophenylamino)-1-deoxy-D-ribulose 5-phosphate(3-) | intracellular | 5.3.1.24 | Sros_3562 or MetaCyc_GI0V_2935_MONOMER or MetaCyc_GI0V_3586_MONOMER | -
3-Dehydroquinate hydro-lyase | H2O + 3-Dehydroshikimate ⇌ (-)-3-dehydroquinate | intracellular | 4.2.1.10 | Sros_5387 or Sros_6532 or MetaCyc_GI0V_5417_MONOMER or MetaCyc_GI0V_6577_MONOMER | -